# Cardiolipin Biosynthesis CL(i-14:0/i-17:0/a-17:0/i-18:0) (SMP0063330, PW064289)

Organism: Homo sapiens
Category: Metabolite Pathway / Disease

## Summary
Cardiolipin (CL) is an important component of the inner mitochondrial membrane where it constitutes about 20% of the total lipid composition. It is essential for the optimal function of numerous enzymes that are involved in mitochondrial energy metabolism. (Wikipedia) Cardiolipin biosynthesis occurs mainly in the mitochondria, but there also exists an alternative synthesis route for CDP-diacylglycerol that takes place in the endoplasmic reticulum. This second route may supplement this pathway. All membrane-localized enzymes are coloured dark green in the image. First, dihydroxyacetone phosphate (or glycerone phosphate) from glycolysis is used by the cytosolic enzyme glycerol-3-phosphate dehydrogenase [NAD(+)] to synthesize sn-glycerol 3-phosphate. Second, the mitochondrial outer membrane enzyme glycerol-3-phosphate acyltransferase esterifies an acyl-group to the sn-1 position of sn-glycerol 3-phosphate to form 1-acyl-sn-glycerol 3-phosphate (lysophosphatidic acid or LPA). Third, the enzyme 1-acyl-sn-glycerol-3-phosphate acyltransferase converts LPA into phosphatidic acid (PA or 1,2-diacyl-sn-glycerol 3-phosphate) by esterifying an acyl-group to the sn-2 position of the glycerol backbone. PA is then transferred to the inner mitochondrial membrane to continue cardiolipin synthesis. Fourth, magnesium-dependent phosphatidate cytidylyltransferase catalyzes the conversion of PA into CDP-diacylglycerol. Fifth, CDP-diacylglycerol--glycerol-3-phosphate 3-phosphatidyltransferase synthesizes phosphatidylglycerophosphate (PGP). Sixth, phosphatidylglycerophosphatase and protein-tyrosine phosphatase dephosphorylates PGP to form phosphatidylglycerol (PG). Last, cardiolipin synthase catalyzes the synthesis of cardiolipin by transferring a phosphatidyl group from a second CDP-diacylglycerol to PG. It requires a divalent metal cation cofactor. Newly synthesized cardiolipins undergo remodeling, a process carried out by the enzyme tafazzin. A mutated tafazzin gene disrupts this post-synthetic remodeling and causes Barth syndrome (BTHS), an X-linked human disease (PMID: 16973164). BTHS patients seem to lack acyl specificity and consequently, many potential cardiolipin species can exist (PMID: 16226238).

## Proteins
Phosphatidate cytidylyltransferase 2 (CDS2, O95674); Cardiolipin synthase (CRLS1, Q9UJA2); CDP-diacylglycerol--glycerol-3-phosphate 3-phosphatidyltransferase, mitochondrial (PGS1, Q32NB8); Glycerol-3-phosphate acyltransferase 1, mitochondrial (GPAM, Q9HCL2); Glycerol-3-phosphate dehydrogenase [NAD(+)], cytoplasmic (GPD1, P21695); Phosphatidylglycerophosphatase and protein-tyrosine phosphatase 1 (PTPMT1, Q8WUK0); 1-acyl-sn-glycerol-3-phosphate acyltransferase epsilon (AGPAT5, Q9NUQ2)

## Metabolites
CDP-DG(a-17:0/i-18:0); CDP-DG(i-14:0/i-17:0); CL(i-14:0/i-17:0/a-17:0/i-18:0); Coenzyme A; Cytidine monophosphate; Cytidine triphosphate; Dihydroxyacetone phosphate; Glycerol 3-phosphate; Hydrogen Ion; Isoheptadecanoyl-CoA; Isotetradecanoyl-CoA; LPA(i-14:0/0:0); NAD; NADH; PA(i-14:0/i-17:0); PG(i-14:0/i-17:0); PGP(i-14:0/i-17:0); Phosphate; Pyrophosphate; Water

## Reactions and transport
1. NADH + Dihydroxyacetone phosphate + Hydrogen Ion => NAD + Glycerol 3-phosphate; catalysed by Glycerol-3-phosphate dehydrogenase [NAD(+)], cytoplasmic (GPD1)
2. Isotetradecanoyl-CoA + Glycerol 3-phosphate => Coenzyme A + LPA(i-14:0/0:0); catalysed by Glycerol-3-phosphate acyltransferase 1, mitochondrial (GPAM)
3. LPA(i-14:0/0:0) + Isoheptadecanoyl-CoA => Coenzyme A + PA(i-14:0/i-17:0); catalysed by 1-acyl-sn-glycerol-3-phosphate acyltransferase epsilon (AGPAT5)
4. Cytidine triphosphate + PA(i-14:0/i-17:0) => CDP-DG(i-14:0/i-17:0) + Pyrophosphate; catalysed by Phosphatidate cytidylyltransferase 2 (CDS2); EC 2.7.7.41
5. CDP-DG(i-14:0/i-17:0) + Glycerol 3-phosphate => Cytidine monophosphate + PGP(i-14:0/i-17:0); catalysed by CDP-diacylglycerol--glycerol-3-phosphate 3-phosphatidyltransferase, mitochondrial (PGS1); EC 2.7.8.5
6. PGP(i-14:0/i-17:0) + Water => PG(i-14:0/i-17:0) + Phosphate; catalysed by Phosphatidylglycerophosphatase and protein-tyrosine phosphatase 1 (PTPMT1)
7. CDP-DG(a-17:0/i-18:0) + PG(i-14:0/i-17:0) => Cytidine monophosphate + CL(i-14:0/i-17:0/a-17:0/i-18:0); catalysed by Cardiolipin synthase (CRLS1)

## Linked pathways
Glycolysis via Dihydroxyacetone phosphate

## References
PMID 16678169, PMID 21173190, PMID 22409430, PMID 18238778, PMID 16460752, PMID 24549054, PMID 7772607, PMID 14702039, PMID 17974005